Exchange and demand reactions in an organism or community that the file does not name
Subsystem of D2R04 (sirno/niche_expansion_data), a genome-scale metabolic model of an organism or community that the file does not name. It holds 181 reactions.

Boundary reactions, extracellular space, both ways: D-Glucose; H2O; 2',3'-Cyclic AMP; 2',3'-Cyclic CMP; 2',3'-Cyclic GMP; 2',3'-Cyclic UMP; 2-Dehydro-D-gluconate; H+; 2-Phosphoglycolate; L-Leucine; 3'-AMP; 3'-cmp; 3'-GMP; 3 Hydroxyphenylacetic acid; 3-Methylbutanoic acid; 3'-UMP; 4-Hydroxybenzaldehyde; 4-Hydroxy-benzyl alcohol; 4-Hydroxybenzoate; L-Alanine; Chloride; Dextrin; L-Arabinose; L Arabinitol; 4-Aminobutanoate; Acetoacetate; Acetaldehyde; N-Acetyl-D-glucosamine; Acetate; Choline; Phosphate; R Acetoin; Ammonium; Adenine; L-Asparagine; D-Alanine; L-Glutamine; Glycine; L-Serine; L-Threonine; L-Arginine; Cys-Gly; Maltose; Maltotriose; N-Acetyl-D-glucosamine(anhydrous)N-Acetylmuramic acid; D Arabinose; Fe3+; L-Lysine; Ornithine; L-Aspartate; Arsenite; Arsenate; Potassium; L-Proline; Methanol; Butanol; Butanesulfonate; Butanesulfonate; Butyrate (n-C4:0); Benzoate; Calcium; Choline sulfate; Citrate; L-Citrulline; Magnesium; Mn2+; Co2+; Zinc; Succinate; Formate; Oxalate; CO2; Carbon monoxide; P-Cresol; L-Carnitine; Cu2+; Cu+; Cyanate; O2; L-Glutamate; Diacetyl; Decanoate (n-C10:0); Deoxyribose; 1-deoxy-D-xylulose; D-Galacturonate; Ethanesulfonate; Ethanesulfonate; Ethanol; H2; Fe2+; Fe(III)dicitrate; Enterochelin; Fe-enterobactin; D-Fructose; Sn-Glycero-3-phosphocholine; Sn-Glycero-3-phospho-1-inositol; Glycerophosphoserine; D-Galactose; Beta D-Galactose; D-Galactonate; D Galactarate; D-Galactarate; D-Glucosamine; D-Gluconate; D-Glucuronate; Glycerol 3-phosphate; Glycine betaine; Glycerol 2-phosphate; Glycerol; Guanosine; Guanine; Carbonic acid; Hydrogen sulfide; Protoheme; Hexanesulfonate; L-Histidine; 4-Hydroxyphenylacetate; Hypoxanthine; Taurine; Indole 3 acetaldehyde; L-Idonate; L-Isoleucine; Myo-Inositol; Isethionic acid; Isethionate; KDO(2)-lipid IV(A); Lactose; L-Cysteate; KDO(2)-lipid (A); D-Malate; Maltoheptaose; Maltohexaose; Maltopentaose; Maltotetraose; D-Mannose; Melibiose; L-Methionine; Molybdate; Undecaprenyl diphosphate; Methanesulfonate; Nitrite; Nitrate; Nitric oxide; Undecaprenyl diphosphate galactose-rhamnose-mannose-abequose-acetyl; Octanoate (n-C8:0); Phenylacetaldehyde; Phenylacetic acid; Phthiocerol dimycocerosate A (Mtb); Propionate (n-C3:0); L-Prolinylglycine.

Boundary reactions, extracellular space, both ways: Putrescine; Pyruvate; Sulfate; L-Tyrosine; L-Valine; Raffinose; Spermidine; Urea; D-Ribose; Salmochelin-S4-Fe-III; Salmochelin-S4; D-Sorbitol; Sulfite; Sulfur; Sucrose; Sulfoacetate; Sulfoacetate; L-tartrate; Thiamin; Toluene; Trehalose; Thiosulfate; Undecaprenyl phosphate; Vanillin; Xanthine; D-Xylose.

Boundary reactions, cytosol, leaves the system: 5'-deoxyribose; Bis-molybdopterin guanine dinucleotide; Heme O; Lipoate (protein bound); Siroheme.